De Novo Triacylglycerol Biosynthesis TG(20:2(11Z,14Z)/22:5(4Z,7Z,10Z,13Z,16Z)/20:5(5Z,8Z,11Z,14Z,17Z)) (SMP0160384)

Organism: Bos taurus
Category: Metabolite Pathway / Metabolic
Propagated by homology from SMP0034802

Description
A triglyceride (TG, triacylglycerol, TAG, or triacylglyceride) is an ester derived from glycerol and three fatty acids. Triglycerides are the main constituents of body fat in humans and other animals, as well as vegetable fat. They are also present in the blood to enable the bidirectional transference of adipose fat and blood glucose from the liver, and are a major component of human skin oils. (Wikipedia) De novo biosynthesis of triglycerides is also known as the phosphatidic acid pathway, and it is mainly associated with the liver and adipose tissue. All membrane-localized enzymes are coloured dark green in the image. First, dihydroxyacetone phosphate (or glycerone phosphate) from glycolysis is used by the cytosolic enzyme glycerol-3-phosphate dehydrogenase [NAD(+)] to synthesize sn-glycerol 3-phosphate. Second, the mitochondrial outer membrane enzyme glycerol-3-phosphate acyltransferase esterifies an acyl-group to the sn-1 position of sn-glycerol 3-phosphate to form 1-acyl-sn-glycerol 3-phosphate (lysophosphatidic acid or LPA). The next three steps are localized to the endoplasmic reticulum membrane. The enzyme 1-acyl-sn-glycerol-3-phosphate acyltransferase converts LPA into phosphatidic acid (1,2-diacyl-sn-glycerol 3-phosphate) by esterifying an acyl-group to the sn-2 position of the glycerol backbone. Next, magnesium-dependent phosphatidate phosphatase catalyzes the conversion of phosphatidic acid into diacylglycerol. Last, the enzyme diacylglycerol O-acyltransferase synthesizes triacylglycerol from diacylglycerol and a fatty acyl-CoA.

Reactions among these elements
1. Dihydroxyacetone phosphate + NADH => Glycerol 3-phosphate + NAD; catalyst: Glycerol-3-phosphate dehydrogenase [NAD(+)], cytoplasmic (GPD1)
2. Eicosadienoyl-CoA + Glycerol 3-phosphate => Coenzyme A + LysoPA(20:2(11Z,14Z)/0:0); catalyst: Glycerol-3-phosphate acyltransferase (GNPAT)
3. LysoPA(20:2(11Z,14Z)/0:0) + Osbondoyl-CoA => Coenzyme A + PA(20:2(11Z,14Z)/22:5(4Z,7Z,10Z,13Z,16Z)); catalyst: 1-Acyl-sn-glycerol-3-phosphate acyltransferase (AGPAT1)
4. PA(20:2(11Z,14Z)/22:5(4Z,7Z,10Z,13Z,16Z)) + Water => DG(20:2(11Z,14Z)/22:5(4Z,7Z,10Z,13Z,16Z)/0:0) + Phosphate; catalyst: Phosphatidate phosphatase
5. DG(20:2(11Z,14Z)/22:5(4Z,7Z,10Z,13Z,16Z)/0:0) + Eicosapentaenoyl-CoA => TG(20:2(11Z,14Z)/22:5(4Z,7Z,10Z,13Z,16Z)/20:5(5Z,8Z,11Z,14Z,17Z)) + Coenzyme A; catalyst: Diacylglycerol O-acyltransferase

Proteins
Glycerol-3-phosphate dehydrogenase [NAD(+)], cytoplasmic (GPD1, Q5EA88)

Metabolites
Coenzyme A; DG(20:2(11Z,14Z)/22:5(4Z,7Z,10Z,13Z,16Z)/0:0); Dihydroxyacetone phosphate; Eicosadienoyl-CoA; Eicosapentaenoyl-CoA; Glycerol 3-phosphate; Hydrogen Ion; LysoPA(20:2(11Z,14Z)/0:0); NAD; NADH; Osbondoyl-CoA; PA(20:2(11Z,14Z)/22:5(4Z,7Z,10Z,13Z,16Z)); Phosphate; TG(20:2(11Z,14Z)/22:5(4Z,7Z,10Z,13Z,16Z)/20:5(5Z,8Z,11Z,14Z,17Z)); Water

References
PMID 16305752, PMID 16276094, PMID 11860120, PMID 19393038, PMID 11827942, PMID 12077321